Fatty acid oxidation in Helicobacter pylori GAM250T
Subsystem of AGORA2 Helicobacter pylori GAM250T, a genome-scale metabolic model of Helicobacter pylori GAM250T, version 2.01. It holds 9 reactions and 7 genes.
Reactions are grouped by the subsystem they have in other AGORA2 strains.

1. acetyl-CoA C-acyltransferase (butanoyl-CoA) (r), EC 2.3.1.16
   Acetyl-CoA + Butanoyl-CoA <-> 3-Oxohexanoyl-CoA + Coenzyme A  (cytoplasm)
   Genes: HMPREF1412_RS06995 or WP_025448359.1 or HMPREF1412_RS06995

2. acetyl-CoA C-acyltransferase (hexanoyl-CoA) (r), EC 2.3.1.16
   Acetyl-CoA + Hexanoyl-CoA (n-C6:0CoA) <-> 3-Oxooctanoyl-CoA + Coenzyme A  (cytoplasm)
   Genes: HMPREF1412_RS06995

3. acetyl-CoA C-acyltransferase (octanoyl-CoA) (r), EC 2.3.1.16
   Acetyl-CoA + Octanoyl-CoA (n-C8:0CoA) <-> 3-Oxodecanoyl-CoA + Coenzyme A  (cytoplasm)
   Genes: HMPREF1412_RS06995

4. acetyl-CoA C-acyltransferase (decanoyl-CoA) (r), EC 2.3.1.16
   Acetyl-CoA + Decanoyl-CoA (n-C10:0CoA) <-> 3-Oxododecanoyl-CoA + Coenzyme A  (cytoplasm)
   Genes: HMPREF1412_RS06995

5. acetyl-CoA C-acyltransferase (dodecanoyl-CoA) (r), EC 2.3.1.16
   Acetyl-CoA + Dodecanoyl-CoA (n-C12:0CoA) <-> 3-Oxotetradecanoyl-CoA + Coenzyme A  (cytoplasm)
   Genes: HMPREF1412_RS06995

6. acetyl-CoA C-acyltransferase (tetradecanoyl-CoA) (r), EC 2.3.1.16
   Acetyl-CoA + Tetradecanoyl-CoA (n-C14:0CoA) <-> 3-oxopalmitoyl-CoA(4-) + Coenzyme A  (cytoplasm)
   Genes: HMPREF1412_RS06995

7. O-Acylcarnitine acylhydrolase
   Water + O-Acylcarnitine <-> R total + L-Carnitine + proton  (cytoplasm)
   Genes: WP_001949202.1

8. Acetyl Coenzyme A Acp Transacylase, EC 2.3.1.38
   acyl carrier protein + Acetyl-CoA <-> Acetyl-ACP + Coenzyme A  (cytoplasm)
   Genes: HMPREF1412_RS06710 and HMPREF1412_RS03660

9. Palmitoyl-CoA:retinol O-acyltransferase
   O2 + Palmitoyl-CoA (n-C16:0CoA) + All-trans-Retinol -> Retinyl Palmitate + Coenzyme A + Water  (cytoplasm)
   Genes: WP_025448429.1 or HMPREF1412_RS04305

Genes: HMPREF1412_RS06995, WP_025448359.1, WP_001949202.1, HMPREF1412_RS06710, HMPREF1412_RS03660, WP_025448429.1, HMPREF1412_RS04305